EMBL GEMs Aeromicrobium massiliense JC14: Redox Metabolism
Organism: Aeromicrobium massiliense JC14
5 reactions and 5 genes.
The model file names no subsystems; reactions are grouped by the subsystem or pathway that their identifiers have in BiGG, VMH, KEGG or MetaCyc, so a group may be only a fragment of its pathway.

1. Aldehyde dehydrogenase  formaldehyde  NAD, EC 1.2.1.46
   Formaldehyde + H2O + NAD+ -> Formate + 2 H+ + NADH  (cytosol)
   Genes: WP_019143797.1 or WP_019146196.1 or WP_038951774.1

2. FORMCOAL
   ATP + CoA + Formate -> AMP + Formyl-CoA + Diphosphate  (cytosol)

3. Formyl coa hydrolase, EC 3.1.2.10
   Formyl-CoA + H2O -> CoA + Formate + H+  (cytosol)
   Genes: WP_019145584.1

4. BMNMSHS
   Mycothiol (reduced) + Bimane -> 2 H+ + Bimane conjugated mycothiol (mtb)  (cytosol)

5. Cys-1D-myo-inositol 2-deoxy-D-glucopyranoside synthase
   ATP + L-Cysteine + 1D-myo-inositol 2-deoxy-D-glucopyranoside -> AMP + 2 H+ + Diphosphate + Cys-1D-myo-inositol 2-deoxy-D-glucopyranoside  (cytosol)
   Genes: WP_019145688.1

Genes: WP_019143797.1, WP_019146196.1, WP_038951774.1, WP_019145688.1, WP_019145584.1